universal_model_io (krotlkpt/D_glgC_FBA): Galactoglycerolipid metabolism (part 2 of 3)
Organism: an organism or community that the file does not name
299 reactions.
The model file names no subsystems; reactions are grouped by the subsystem or pathway that their identifiers have in BiGG, VMH, KEGG or MetaCyc, so a group may be only a fragment of its pathway.

reaction | equation | compartment | EC | gene rule | PMID
Galactolipid acylhydrolase (MGDG)(16:1(9Z)/16:2(9Z,12Z)) | 2 H2O + 1,2-Diacyl-3-O-galactosyl-sn-glycerol(16:1(9Z)/16:2(9Z,12Z)) -> Galactosylglycerol C9H18O8 + 2 H+ + (9Z,12Z)-hexadecadienoate + Hexadecenoate (n-C16:1) | chloroplast | - | - | -
Galactolipid galactosyltransferase(20:5(5Z,8Z,11Z,14Z,17Z)/16:0) | 1,2-Diacyl-3-O-galactosyl-sn-glycerol(16:1(9Z)/16:2(9Z,12Z)) + 1,2-Diacyl-3-O-galactosyl-sn-glycerol(20:5(5Z,8Z,11Z,14Z,17Z)/16:0) -> 1,2-Diacyl-sn-glycerol(16:1(9Z)/16:2(9Z,12Z)) + Digalactosyl-diacylglycerol(20:5(5Z,8Z,11Z,14Z,17Z)/16:0) | chloroplast | - | - | -
Galactolipid galactosyltransferase(18:1(9Z)/16:2(9Z,12Z)) | 1,2-Diacyl-3-O-galactosyl-sn-glycerol(16:1(9Z)/16:2(9Z,12Z)) + 1,2-Diacyl-3-O-galactosyl-sn-glycerol(18:1(9Z)/16:2(9Z,12Z)) -> 1,2-Diacyl-sn-glycerol(16:1(9Z)/16:2(9Z,12Z)) + Digalactosyl-diacylglycerol(18:1(9Z)/16:2(9Z,12Z)) | chloroplast | - | - | -
Galactolipid galactosyltransferase(18:1(9Z)/16:3(6Z,9Z,12Z)) | 1,2-Diacyl-3-O-galactosyl-sn-glycerol(16:1(9Z)/16:2(9Z,12Z)) + 1,2-Diacyl-3-O-galactosyl-sn-glycerol(18:1(9Z)/16:3(6Z,9Z,12Z)) -> 1,2-Diacyl-sn-glycerol(16:1(9Z)/16:2(9Z,12Z)) + Digalactosyl-diacylglycerol(18:1(9Z)/16:3(6Z,9Z,12Z)) | chloroplast | - | - | -
Galactolipid galactosyltransferase(20:5(5Z,8Z,11Z,14Z,17Z)/16:3(6Z,9Z,12Z)) | 1,2-Diacyl-3-O-galactosyl-sn-glycerol(16:1(9Z)/16:2(9Z,12Z)) + 1,2-Diacyl-3-O-galactosyl-sn-glycerol(20:5(5Z,8Z,11Z,14Z,17Z)/16:3(6Z,9Z,12Z)) -> 1,2-Diacyl-sn-glycerol(16:1(9Z)/16:2(9Z,12Z)) + Digalactosyl-diacylglycerol(20:5(5Z,8Z,11Z,14Z,17Z)/16:3(6Z,9Z,12Z)) | chloroplast | - | - | -
Galactolipid galactosyltransferase(16:1(9Z)/16:1(9Z)) | 1,2-Diacyl-3-O-galactosyl-sn-glycerol(16:1(9Z)/16:0) + 1,2-Diacyl-3-beta-D-galactosyl-sn-glycerol (n-C16 1) -> 1,2-Diacyl-sn-glycerol(16:1(9Z)/16:0) + Digalactosyl-diacylglycerol(n-C16 1) | chloroplast | - | - | -
Galactolipid galactosyltransferase(16:1(9Z)/16:1(9Z)) | 1,2-Diacyl-3-beta-D-galactosyl-sn-glycerol (n-C16 1) + Monogalactosyldiacylglycerol (1-(9Z)-octadecenoyl,2-hexadecanoyl, 18:1(9Z)/16:0) -> 1,2-Diacyl-sn-glycerol (1-(9Z)-octadecenoyl,2-hexadecanoyl, 18:1(9Z)/16:0) + Digalactosyl-diacylglycerol(n-C16 1) | chloroplast | - | - | -
Galactolipid galactosyltransferase(16:1(9Z)/16:1(9Z)) | 1,2-Diacyl-3-beta-D-galactosyl-sn-glycerol (n-C16 1) + 1,2-Diacyl-3-O-galactosyl-sn-glycerol(20:5(5Z,8Z,11Z,14Z,17Z)/16:1(9Z)) -> 1,2-Diacyl-sn-glycerol(20:5(5Z,8Z,11Z,14Z,17Z)/16:1(9Z)) + Digalactosyl-diacylglycerol(n-C16 1) | chloroplast | - | - | -
Monogalactosyldiacylglycerol synthase(20:5(5Z,8Z,11Z,14Z,17Z)/16:1(9Z)) | 1,2-Diacyl-sn-glycerol(20:5(5Z,8Z,11Z,14Z,17Z)/16:1(9Z)) + UDPgalactose -> H+ + 1,2-Diacyl-3-O-galactosyl-sn-glycerol(20:5(5Z,8Z,11Z,14Z,17Z)/16:1(9Z)) + UDP C9H11N2O12P2 | chloroplast | - | - | -
Delta-12 desaturase (20:5(5Z,8Z,11Z,14Z,17Z)/16:2(9Z,12Z))(MGDG sn-2) | 2 Reduced ferredoxin + 2 H+ + 1,2-Diacyl-3-O-galactosyl-sn-glycerol(20:5(5Z,8Z,11Z,14Z,17Z)/16:1(9Z)) + O2 -> 2 Oxidized ferredoxin + 2 H2O + 1,2-Diacyl-3-O-galactosyl-sn-glycerol(20:5(5Z,8Z,11Z,14Z,17Z)/16:2(9Z,12Z)) | chloroplast | - | - | -
Delta-6` desaturase (20:5(5Z,8Z,11Z,14Z,17Z)/16:3(6Z,9Z,12Z))(MGDG sn-2) | 2 Reduced ferredoxin + 2 H+ + 1,2-Diacyl-3-O-galactosyl-sn-glycerol(20:5(5Z,8Z,11Z,14Z,17Z)/16:2(9Z,12Z)) + O2 -> 2 Oxidized ferredoxin + 2 H2O + 1,2-Diacyl-3-O-galactosyl-sn-glycerol(20:5(5Z,8Z,11Z,14Z,17Z)/16:3(6Z,9Z,12Z)) | chloroplast | - | - | -
Delta-15 desaturase (20:5(5Z,8Z,11Z,14Z,17Z)/16:4(6Z,9Z,12Z,15Z))(MGDG sn-2) | 2 Reduced ferredoxin + 2 H+ + 1,2-Diacyl-3-O-galactosyl-sn-glycerol(20:5(5Z,8Z,11Z,14Z,17Z)/16:3(6Z,9Z,12Z)) + O2 -> 2 Oxidized ferredoxin + 2 H2O + 1,2-Diacyl-3-O-galactosyl-sn-glycerol(20:5(5Z,8Z,11Z,14Z,17Z)/16:4(6Z,9Z,12Z,15Z)) | chloroplast | - | - | -
Galactolipid galactosyltransferase(18:1(9Z)/16:1(9Z)) | Monogalactosyldiacylglycerol (1-(9Z)-octadecenoyl,2-(9Z)-hexadecenoyl, 18:1(9Z)/16:1(9Z)) + 1,2-Diacyl-3-O-galactosyl-sn-glycerol(20:5(5Z,8Z,11Z,14Z,17Z)/16:4(6Z,9Z,12Z,15Z)) -> 1,2-Diacyl-sn-glycerol(20:5(5Z,8Z,11Z,14Z,17Z)/16:4(6Z,9Z,12Z,15Z)) + Digalactosyldiacylglycerol (1-(9Z)-octadecenoyl,2-(9Z)-hexadecenoyl, 18:1(9Z)/16:1(9Z)) | chloroplast | - | - | -
Monogalactosyldiacylglycerol synthase(20:5(5Z,8Z,11Z,14Z,17Z)/16:4(6Z,9Z,12Z,15Z)) | 1,2-Diacyl-sn-glycerol(20:5(5Z,8Z,11Z,14Z,17Z)/16:4(6Z,9Z,12Z,15Z)) + UDPgalactose -> H+ + 1,2-Diacyl-3-O-galactosyl-sn-glycerol(20:5(5Z,8Z,11Z,14Z,17Z)/16:4(6Z,9Z,12Z,15Z)) + UDP C9H11N2O12P2 | chloroplast | - | - | -
Galactolipid galactosyltransferase(20:5(5Z,8Z,11Z,14Z,17Z)/16:0) | 1,2-Diacyl-3-O-galactosyl-sn-glycerol(20:5(5Z,8Z,11Z,14Z,17Z)/16:0) + 1,2-Diacyl-3-O-galactosyl-sn-glycerol(20:5(5Z,8Z,11Z,14Z,17Z)/16:4(6Z,9Z,12Z,15Z)) -> 1,2-Diacyl-sn-glycerol(20:5(5Z,8Z,11Z,14Z,17Z)/16:4(6Z,9Z,12Z,15Z)) + Digalactosyl-diacylglycerol(20:5(5Z,8Z,11Z,14Z,17Z)/16:0) | chloroplast | - | - | -
Galactolipid galactosyltransferase(18:1(9Z)/16:2(9Z,12Z)) | 1,2-Diacyl-3-O-galactosyl-sn-glycerol(18:1(9Z)/16:2(9Z,12Z)) + 1,2-Diacyl-3-O-galactosyl-sn-glycerol(20:5(5Z,8Z,11Z,14Z,17Z)/16:4(6Z,9Z,12Z,15Z)) -> 1,2-Diacyl-sn-glycerol(20:5(5Z,8Z,11Z,14Z,17Z)/16:4(6Z,9Z,12Z,15Z)) + Digalactosyl-diacylglycerol(18:1(9Z)/16:2(9Z,12Z)) | chloroplast | - | - | -
Galactolipid galactosyltransferase(18:1(9Z)/16:3(6Z,9Z,12Z)) | 1,2-Diacyl-3-O-galactosyl-sn-glycerol(18:1(9Z)/16:3(6Z,9Z,12Z)) + 1,2-Diacyl-3-O-galactosyl-sn-glycerol(20:5(5Z,8Z,11Z,14Z,17Z)/16:4(6Z,9Z,12Z,15Z)) -> 1,2-Diacyl-sn-glycerol(20:5(5Z,8Z,11Z,14Z,17Z)/16:4(6Z,9Z,12Z,15Z)) + Digalactosyl-diacylglycerol(18:1(9Z)/16:3(6Z,9Z,12Z)) | chloroplast | - | - | -
Galactolipid galactosyltransferase(20:5(5Z,8Z,11Z,14Z,17Z)/16:3(6Z,9Z,12Z)) | 1,2-Diacyl-3-O-galactosyl-sn-glycerol(20:5(5Z,8Z,11Z,14Z,17Z)/16:3(6Z,9Z,12Z)) + 1,2-Diacyl-3-O-galactosyl-sn-glycerol(20:5(5Z,8Z,11Z,14Z,17Z)/16:4(6Z,9Z,12Z,15Z)) -> 1,2-Diacyl-sn-glycerol(20:5(5Z,8Z,11Z,14Z,17Z)/16:4(6Z,9Z,12Z,15Z)) + Digalactosyl-diacylglycerol(20:5(5Z,8Z,11Z,14Z,17Z)/16:3(6Z,9Z,12Z)) | chloroplast | - | - | -
Galactolipid galactosyltransferase(16:1(9Z)/16:0) | 1,2-Diacyl-3-O-galactosyl-sn-glycerol(16:1(9Z)/16:0) + 1,2-Diacyl-3-O-galactosyl-sn-glycerol(20:5(5Z,8Z,11Z,14Z,17Z)/16:4(6Z,9Z,12Z,15Z)) -> 1,2-Diacyl-sn-glycerol(20:5(5Z,8Z,11Z,14Z,17Z)/16:4(6Z,9Z,12Z,15Z)) + Digalactosyl-diacylglycerol(16:1(9Z)/16:0) | chloroplast | - | - | -
Galactolipid galactosyltransferase(16:1(9Z)/16:1(9Z)) | 1,2-Diacyl-3-beta-D-galactosyl-sn-glycerol (n-C16 1) + 1,2-Diacyl-3-O-galactosyl-sn-glycerol(20:5(5Z,8Z,11Z,14Z,17Z)/16:4(6Z,9Z,12Z,15Z)) -> 1,2-Diacyl-sn-glycerol(20:5(5Z,8Z,11Z,14Z,17Z)/16:4(6Z,9Z,12Z,15Z)) + Digalactosyl-diacylglycerol(n-C16 1) | chloroplast | - | - | -
Galactolipid galactosyltransferase(20:5(5Z,8Z,11Z,14Z,17Z)/16:1(9Z)) | 1,2-Diacyl-3-O-galactosyl-sn-glycerol(20:5(5Z,8Z,11Z,14Z,17Z)/16:1(9Z)) + 1,2-Diacyl-3-O-galactosyl-sn-glycerol(20:5(5Z,8Z,11Z,14Z,17Z)/16:4(6Z,9Z,12Z,15Z)) -> 1,2-Diacyl-sn-glycerol(20:5(5Z,8Z,11Z,14Z,17Z)/16:4(6Z,9Z,12Z,15Z)) + Digalactosyl-diacylglycerol(20:5(5Z,8Z,11Z,14Z,17Z)/16:1(9Z)) | chloroplast | - | - | -
Galactolipid galactosyltransferase(20:5(5Z,8Z,11Z,14Z,17Z)/16:2(9Z,12Z)) | 1,2-Diacyl-3-O-galactosyl-sn-glycerol(20:5(5Z,8Z,11Z,14Z,17Z)/16:2(9Z,12Z)) + 1,2-Diacyl-3-O-galactosyl-sn-glycerol(20:5(5Z,8Z,11Z,14Z,17Z)/16:4(6Z,9Z,12Z,15Z)) -> 1,2-Diacyl-sn-glycerol(20:5(5Z,8Z,11Z,14Z,17Z)/16:4(6Z,9Z,12Z,15Z)) + Digalactosyl-diacylglycerol(20:5(5Z,8Z,11Z,14Z,17Z)/16:2(9Z,12Z)) | chloroplast | - | - | -
Galactolipid acylhydrolase (MGDG)(20:5(5Z,8Z,11Z,14Z,17Z)/16:4(6Z,9Z,12Z,15Z)) | 2 H2O + 1,2-Diacyl-3-O-galactosyl-sn-glycerol(20:5(5Z,8Z,11Z,14Z,17Z)/16:4(6Z,9Z,12Z,15Z)) -> Galactosylglycerol C9H18O8 + 2 H+ + (6Z,9Z,12Z,15Z)-hexadecatetraenoate (C16:4) + Timnodonic acid C20:5, n-3 | chloroplast | - | - | -
UDP-galactose-dependent DGDG synthase(20:5(5Z,8Z,11Z,14Z,17Z)/16:3(6Z,9Z,12Z)) | 1,2-Diacyl-3-O-galactosyl-sn-glycerol(20:5(5Z,8Z,11Z,14Z,17Z)/16:3(6Z,9Z,12Z)) + UDPgalactose -> Digalactosyl-diacylglycerol(20:5(5Z,8Z,11Z,14Z,17Z)/16:3(6Z,9Z,12Z)) + H+ + UDP C9H11N2O12P2 | chloroplast | - | - | -
Galactolipid galactosyltransferase(16:1(9Z)/16:1(9Z)) | 1,2-Diacyl-3-beta-D-galactosyl-sn-glycerol (n-C16 1) + 1,2-Diacyl-3-O-galactosyl-sn-glycerol(20:5(5Z,8Z,11Z,14Z,17Z)/16:3(6Z,9Z,12Z)) -> 1,2-Diacyl-sn-glycerol(20:5(5Z,8Z,11Z,14Z,17Z)/16:3(6Z,9Z,12Z)) + Digalactosyl-diacylglycerol(n-C16 1) | chloroplast | - | - | -
Monogalactosyldiacylglycerol synthase(20:5(5Z,8Z,11Z,14Z,17Z)/16:3(6Z,9Z,12Z)) | 1,2-Diacyl-sn-glycerol(20:5(5Z,8Z,11Z,14Z,17Z)/16:3(6Z,9Z,12Z)) + UDPgalactose -> H+ + 1,2-Diacyl-3-O-galactosyl-sn-glycerol(20:5(5Z,8Z,11Z,14Z,17Z)/16:3(6Z,9Z,12Z)) + UDP C9H11N2O12P2 | chloroplast | - | - | -
Galactolipid galactosyltransferase(18:1(9Z)/16:1(9Z)) | Monogalactosyldiacylglycerol (1-(9Z)-octadecenoyl,2-(9Z)-hexadecenoyl, 18:1(9Z)/16:1(9Z)) + 1,2-Diacyl-3-O-galactosyl-sn-glycerol(20:5(5Z,8Z,11Z,14Z,17Z)/16:3(6Z,9Z,12Z)) -> 1,2-Diacyl-sn-glycerol(20:5(5Z,8Z,11Z,14Z,17Z)/16:3(6Z,9Z,12Z)) + Digalactosyldiacylglycerol (1-(9Z)-octadecenoyl,2-(9Z)-hexadecenoyl, 18:1(9Z)/16:1(9Z)) | chloroplast | - | - | -
Galactolipid galactosyltransferase(18:1(9Z)/16:3(6Z,9Z,12Z)) | 1,2-Diacyl-3-O-galactosyl-sn-glycerol(18:1(9Z)/16:3(6Z,9Z,12Z)) + 1,2-Diacyl-3-O-galactosyl-sn-glycerol(20:5(5Z,8Z,11Z,14Z,17Z)/16:3(6Z,9Z,12Z)) -> 1,2-Diacyl-sn-glycerol(20:5(5Z,8Z,11Z,14Z,17Z)/16:3(6Z,9Z,12Z)) + Digalactosyl-diacylglycerol(18:1(9Z)/16:3(6Z,9Z,12Z)) | chloroplast | - | - | -
Galactolipid galactosyltransferase(20:5(5Z,8Z,11Z,14Z,17Z)/16:3(6Z,9Z,12Z)) | Monogalactosyldiacylglycerol (1-(9Z)-octadecenoyl,2-(9Z)-hexadecenoyl, 18:1(9Z)/16:1(9Z)) + 1,2-Diacyl-3-O-galactosyl-sn-glycerol(20:5(5Z,8Z,11Z,14Z,17Z)/16:3(6Z,9Z,12Z)) -> 1,2-Diacyl-sn-glycerol (1-(9Z)-octadecenoyl,2-(9Z)-hexadecenoyl, 18:1(9Z)/16:1(9Z)) + Digalactosyl-diacylglycerol(20:5(5Z,8Z,11Z,14Z,17Z)/16:3(6Z,9Z,12Z)) | chloroplast | - | - | -
Galactolipid galactosyltransferase(20:5(5Z,8Z,11Z,14Z,17Z)/16:3(6Z,9Z,12Z)) | 1,2-Diacyl-3-O-galactosyl-sn-glycerol(20:5(5Z,8Z,11Z,14Z,17Z)/16:1(9Z)) + 1,2-Diacyl-3-O-galactosyl-sn-glycerol(20:5(5Z,8Z,11Z,14Z,17Z)/16:3(6Z,9Z,12Z)) -> 1,2-Diacyl-sn-glycerol(20:5(5Z,8Z,11Z,14Z,17Z)/16:1(9Z)) + Digalactosyl-diacylglycerol(20:5(5Z,8Z,11Z,14Z,17Z)/16:3(6Z,9Z,12Z)) | chloroplast | - | - | -
Galactolipid galactosyltransferase(20:5(5Z,8Z,11Z,14Z,17Z)/16:3(6Z,9Z,12Z)) | 1,2-Diacyl-3-O-galactosyl-sn-glycerol(18:1(9Z)/16:3(6Z,9Z,12Z)) + 1,2-Diacyl-3-O-galactosyl-sn-glycerol(20:5(5Z,8Z,11Z,14Z,17Z)/16:3(6Z,9Z,12Z)) -> 1,2-Diacyl-sn-glycerol(18:1(9Z)/16:3(6Z,9Z,12Z)) + Digalactosyl-diacylglycerol(20:5(5Z,8Z,11Z,14Z,17Z)/16:3(6Z,9Z,12Z)) | chloroplast | - | - | -
Monogalactosyldiacylglycerol synthase(18:1(9Z)/16:3(6Z,9Z,12Z)) | 1,2-Diacyl-sn-glycerol(18:1(9Z)/16:3(6Z,9Z,12Z)) + UDPgalactose -> H+ + 1,2-Diacyl-3-O-galactosyl-sn-glycerol(18:1(9Z)/16:3(6Z,9Z,12Z)) + UDP C9H11N2O12P2 | chloroplast | - | - | -
UDP-galactose-dependent DGDG synthase(18:1(9Z)/16:3(6Z,9Z,12Z)) | 1,2-Diacyl-3-O-galactosyl-sn-glycerol(18:1(9Z)/16:3(6Z,9Z,12Z)) + UDPgalactose -> Digalactosyl-diacylglycerol(18:1(9Z)/16:3(6Z,9Z,12Z)) + H+ + UDP C9H11N2O12P2 | chloroplast | - | - | -
Galactolipid galactosyltransferase(16:1(9Z)/16:1(9Z)) | 1,2-Diacyl-3-beta-D-galactosyl-sn-glycerol (n-C16 1) + 1,2-Diacyl-3-O-galactosyl-sn-glycerol(18:1(9Z)/16:3(6Z,9Z,12Z)) -> 1,2-Diacyl-sn-glycerol(18:1(9Z)/16:3(6Z,9Z,12Z)) + Digalactosyl-diacylglycerol(n-C16 1) | chloroplast | - | - | -
Galactolipid galactosyltransferase(20:5(5Z,8Z,11Z,14Z,17Z)/16:1(9Z)) | 1,2-Diacyl-3-O-galactosyl-sn-glycerol(18:1(9Z)/16:3(6Z,9Z,12Z)) + 1,2-Diacyl-3-O-galactosyl-sn-glycerol(20:5(5Z,8Z,11Z,14Z,17Z)/16:1(9Z)) -> 1,2-Diacyl-sn-glycerol(18:1(9Z)/16:3(6Z,9Z,12Z)) + Digalactosyl-diacylglycerol(20:5(5Z,8Z,11Z,14Z,17Z)/16:1(9Z)) | chloroplast | - | - | -
Galactolipid galactosyltransferase(18:1(9Z)/16:3(6Z,9Z,12Z)) | 1,2-Diacyl-3-beta-D-galactosyl-sn-glycerol (n-C16 1) + 1,2-Diacyl-3-O-galactosyl-sn-glycerol(18:1(9Z)/16:3(6Z,9Z,12Z)) -> 1,2-Diacyl-sn-glycerol (dihexadec-9-enoyl, n-C16:1) + Digalactosyl-diacylglycerol(18:1(9Z)/16:3(6Z,9Z,12Z)) | chloroplast | - | - | -
Galactolipid galactosyltransferase(18:1(9Z)/16:3(6Z,9Z,12Z)) | Monogalactosyldiacylglycerol (1-(9Z)-octadecenoyl,2-hexadecanoyl, 18:1(9Z)/16:0) + 1,2-Diacyl-3-O-galactosyl-sn-glycerol(18:1(9Z)/16:3(6Z,9Z,12Z)) -> 1,2-Diacyl-sn-glycerol (1-(9Z)-octadecenoyl,2-hexadecanoyl, 18:1(9Z)/16:0) + Digalactosyl-diacylglycerol(18:1(9Z)/16:3(6Z,9Z,12Z)) | chloroplast | - | - | -
Galactolipid galactosyltransferase(18:1(9Z)/16:3(6Z,9Z,12Z)) | 1,2-Diacyl-3-O-galactosyl-sn-glycerol(18:1(9Z)/16:3(6Z,9Z,12Z)) + 1,2-Diacyl-3-O-galactosyl-sn-glycerol(20:5(5Z,8Z,11Z,14Z,17Z)/16:0) -> 1,2-Diacyl-sn-glycerol(20:5(5Z,8Z,11Z,14Z,17Z)/16:0) + Digalactosyl-diacylglycerol(18:1(9Z)/16:3(6Z,9Z,12Z)) | chloroplast | - | - | -
Monogalactosyldiacylglycerol synthase(20:5(5Z,8Z,11Z,14Z,17Z)/16:0) | 1,2-Diacyl-sn-glycerol(20:5(5Z,8Z,11Z,14Z,17Z)/16:0) + UDPgalactose -> H+ + 1,2-Diacyl-3-O-galactosyl-sn-glycerol(20:5(5Z,8Z,11Z,14Z,17Z)/16:0) + UDP C9H11N2O12P2 | chloroplast | - | - | -
Galactolipid galactosyltransferase(16:1(9Z)/16:0) | 1,2-Diacyl-3-O-galactosyl-sn-glycerol(16:1(9Z)/16:0) + 1,2-Diacyl-3-O-galactosyl-sn-glycerol(20:5(5Z,8Z,11Z,14Z,17Z)/16:0) -> 1,2-Diacyl-sn-glycerol(20:5(5Z,8Z,11Z,14Z,17Z)/16:0) + Digalactosyl-diacylglycerol(16:1(9Z)/16:0) | chloroplast | - | - | -
Galactolipid galactosyltransferase(18:1(9Z)/16:1(9Z)) | Monogalactosyldiacylglycerol (1-(9Z)-octadecenoyl,2-(9Z)-hexadecenoyl, 18:1(9Z)/16:1(9Z)) + 1,2-Diacyl-3-O-galactosyl-sn-glycerol(20:5(5Z,8Z,11Z,14Z,17Z)/16:0) -> 1,2-Diacyl-sn-glycerol(20:5(5Z,8Z,11Z,14Z,17Z)/16:0) + Digalactosyldiacylglycerol (1-(9Z)-octadecenoyl,2-(9Z)-hexadecenoyl, 18:1(9Z)/16:1(9Z)) | chloroplast | - | - | -
Galactolipid galactosyltransferase(20:5(5Z,8Z,11Z,14Z,17Z)/16:0) | 1,2-Diacyl-3-beta-D-galactosyl-sn-glycerol (n-C16 1) + 1,2-Diacyl-3-O-galactosyl-sn-glycerol(20:5(5Z,8Z,11Z,14Z,17Z)/16:0) -> 1,2-Diacyl-sn-glycerol (dihexadec-9-enoyl, n-C16:1) + Digalactosyl-diacylglycerol(20:5(5Z,8Z,11Z,14Z,17Z)/16:0) | chloroplast | - | - | -
Galactolipid galactosyltransferase(20:5(5Z,8Z,11Z,14Z,17Z)/16:0) | Monogalactosyldiacylglycerol (1-(9Z)-octadecenoyl,2-hexadecanoyl, 18:1(9Z)/16:0) + 1,2-Diacyl-3-O-galactosyl-sn-glycerol(20:5(5Z,8Z,11Z,14Z,17Z)/16:0) -> 1,2-Diacyl-sn-glycerol (1-(9Z)-octadecenoyl,2-hexadecanoyl, 18:1(9Z)/16:0) + Digalactosyl-diacylglycerol(20:5(5Z,8Z,11Z,14Z,17Z)/16:0) | chloroplast | - | - | -
Galactolipid galactosyltransferase(20:5(5Z,8Z,11Z,14Z,17Z)/16:0) | Monogalactosyldiacylglycerol (1-(9Z)-octadecenoyl,2-(9Z)-hexadecenoyl, 18:1(9Z)/16:1(9Z)) + 1,2-Diacyl-3-O-galactosyl-sn-glycerol(20:5(5Z,8Z,11Z,14Z,17Z)/16:0) -> 1,2-Diacyl-sn-glycerol (1-(9Z)-octadecenoyl,2-(9Z)-hexadecenoyl, 18:1(9Z)/16:1(9Z)) + Digalactosyl-diacylglycerol(20:5(5Z,8Z,11Z,14Z,17Z)/16:0) | chloroplast | - | - | -
Galactolipid galactosyltransferase(20:5(5Z,8Z,11Z,14Z,17Z)/16:1(9Z)) | 1,2-Diacyl-3-O-galactosyl-sn-glycerol(20:5(5Z,8Z,11Z,14Z,17Z)/16:0) + 1,2-Diacyl-3-O-galactosyl-sn-glycerol(20:5(5Z,8Z,11Z,14Z,17Z)/16:1(9Z)) -> 1,2-Diacyl-sn-glycerol(20:5(5Z,8Z,11Z,14Z,17Z)/16:0) + Digalactosyl-diacylglycerol(20:5(5Z,8Z,11Z,14Z,17Z)/16:1(9Z)) | chloroplast | - | - | -
Galactolipid acylhydrolase (MGDG)(20:5(5Z,8Z,11Z,14Z,17Z)/16:0) | 2 H2O + 1,2-Diacyl-3-O-galactosyl-sn-glycerol(20:5(5Z,8Z,11Z,14Z,17Z)/16:0) -> Galactosylglycerol C9H18O8 + 2 H+ + Hexadecanoate (n-C16:0) + Timnodonic acid C20:5, n-3 | chloroplast | - | - | -
UDP-galactose-dependent DGDG synthase(20:5(5Z,8Z,11Z,14Z,17Z)/16:0) | 1,2-Diacyl-3-O-galactosyl-sn-glycerol(20:5(5Z,8Z,11Z,14Z,17Z)/16:0) + UDPgalactose -> Digalactosyl-diacylglycerol(20:5(5Z,8Z,11Z,14Z,17Z)/16:0) + H+ + UDP C9H11N2O12P2 | chloroplast | - | - | -
Galactolipid galactosyltransferase(16:1(9Z)/16:1(9Z)) | 1,2-Diacyl-3-beta-D-galactosyl-sn-glycerol (n-C16 1) + 1,2-Diacyl-3-O-galactosyl-sn-glycerol(20:5(5Z,8Z,11Z,14Z,17Z)/16:0) -> 1,2-Diacyl-sn-glycerol(20:5(5Z,8Z,11Z,14Z,17Z)/16:0) + Digalactosyl-diacylglycerol(n-C16 1) | chloroplast | - | - | -
Galactolipid galactosyltransferase(20:5(5Z,8Z,11Z,14Z,17Z)/16:0) | 1,2-Diacyl-3-O-galactosyl-sn-glycerol(16:1(9Z)/16:0) + 1,2-Diacyl-3-O-galactosyl-sn-glycerol(20:5(5Z,8Z,11Z,14Z,17Z)/16:0) -> 1,2-Diacyl-sn-glycerol(16:1(9Z)/16:0) + Digalactosyl-diacylglycerol(20:5(5Z,8Z,11Z,14Z,17Z)/16:0) | chloroplast | - | - | -
Galactolipid galactosyltransferase(20:5(5Z,8Z,11Z,14Z,17Z)/16:0) | 2 1,2-Diacyl-3-O-galactosyl-sn-glycerol(20:5(5Z,8Z,11Z,14Z,17Z)/16:0) -> 1,2-Diacyl-sn-glycerol(20:5(5Z,8Z,11Z,14Z,17Z)/16:0) + Digalactosyl-diacylglycerol(20:5(5Z,8Z,11Z,14Z,17Z)/16:0) | chloroplast | - | - | -
Galactolipid galactosyltransferase(20:5(5Z,8Z,11Z,14Z,17Z)/16:0) | 1,2-Diacyl-3-O-galactosyl-sn-glycerol(20:5(5Z,8Z,11Z,14Z,17Z)/16:0) + 1,2-Diacyl-3-O-galactosyl-sn-glycerol(20:5(5Z,8Z,11Z,14Z,17Z)/16:1(9Z)) -> 1,2-Diacyl-sn-glycerol(20:5(5Z,8Z,11Z,14Z,17Z)/16:1(9Z)) + Digalactosyl-diacylglycerol(20:5(5Z,8Z,11Z,14Z,17Z)/16:0) | chloroplast | - | - | -
Galactolipid galactosyltransferase(20:5(5Z,8Z,11Z,14Z,17Z)/16:0) | 1,2-Diacyl-3-O-galactosyl-sn-glycerol(18:1(9Z)/16:2(9Z,12Z)) + 1,2-Diacyl-3-O-galactosyl-sn-glycerol(20:5(5Z,8Z,11Z,14Z,17Z)/16:0) -> 1,2-Diacyl-sn-glycerol(18:1(9Z)/16:2(9Z,12Z)) + Digalactosyl-diacylglycerol(20:5(5Z,8Z,11Z,14Z,17Z)/16:0) | chloroplast | - | - | -
Monogalactosyldiacylglycerol synthase(18:1(9Z)/16:2(9Z,12Z)) | 1,2-Diacyl-sn-glycerol(18:1(9Z)/16:2(9Z,12Z)) + UDPgalactose -> H+ + 1,2-Diacyl-3-O-galactosyl-sn-glycerol(18:1(9Z)/16:2(9Z,12Z)) + UDP C9H11N2O12P2 | chloroplast | - | - | -
Delta-6` desaturase (18:1(9Z)/16:3(6Z,9Z,12Z))(MGDG sn-2) | 2 Reduced ferredoxin + 2 H+ + 1,2-Diacyl-3-O-galactosyl-sn-glycerol(18:1(9Z)/16:2(9Z,12Z)) + O2 -> 2 Oxidized ferredoxin + 2 H2O + 1,2-Diacyl-3-O-galactosyl-sn-glycerol(18:1(9Z)/16:3(6Z,9Z,12Z)) | chloroplast | - | - | -
Galactolipid galactosyltransferase(18:1(9Z)/16:3(6Z,9Z,12Z)) | 1,2-Diacyl-3-O-galactosyl-sn-glycerol(18:1(9Z)/16:3(6Z,9Z,12Z)) + 1,2-Diacyl-3-O-galactosyl-sn-glycerol(20:5(5Z,8Z,11Z,14Z,17Z)/16:2(9Z,12Z)) -> 1,2-Diacyl-sn-glycerol(20:5(5Z,8Z,11Z,14Z,17Z)/16:2(9Z,12Z)) + Digalactosyl-diacylglycerol(18:1(9Z)/16:3(6Z,9Z,12Z)) | chloroplast | - | - | -
Monogalactosyldiacylglycerol synthase(20:5(5Z,8Z,11Z,14Z,17Z)/16:2(9Z,12Z)) | 1,2-Diacyl-sn-glycerol(20:5(5Z,8Z,11Z,14Z,17Z)/16:2(9Z,12Z)) + UDPgalactose -> H+ + 1,2-Diacyl-3-O-galactosyl-sn-glycerol(20:5(5Z,8Z,11Z,14Z,17Z)/16:2(9Z,12Z)) + UDP C9H11N2O12P2 | chloroplast | - | - | -
UDP-galactose-dependent DGDG synthase(20:5(5Z,8Z,11Z,14Z,17Z)/16:2(9Z,12Z)) | 1,2-Diacyl-3-O-galactosyl-sn-glycerol(20:5(5Z,8Z,11Z,14Z,17Z)/16:2(9Z,12Z)) + UDPgalactose -> Digalactosyl-diacylglycerol(20:5(5Z,8Z,11Z,14Z,17Z)/16:2(9Z,12Z)) + H+ + UDP C9H11N2O12P2 | chloroplast | - | - | -
Galactolipid galactosyltransferase(18:1(9Z)/16:1(9Z)) | Monogalactosyldiacylglycerol (1-(9Z)-octadecenoyl,2-(9Z)-hexadecenoyl, 18:1(9Z)/16:1(9Z)) + 1,2-Diacyl-3-O-galactosyl-sn-glycerol(20:5(5Z,8Z,11Z,14Z,17Z)/16:2(9Z,12Z)) -> 1,2-Diacyl-sn-glycerol(20:5(5Z,8Z,11Z,14Z,17Z)/16:2(9Z,12Z)) + Digalactosyldiacylglycerol (1-(9Z)-octadecenoyl,2-(9Z)-hexadecenoyl, 18:1(9Z)/16:1(9Z)) | chloroplast | - | - | -
Galactolipid galactosyltransferase(20:5(5Z,8Z,11Z,14Z,17Z)/16:1(9Z)) | 1,2-Diacyl-3-O-galactosyl-sn-glycerol(20:5(5Z,8Z,11Z,14Z,17Z)/16:1(9Z)) + 1,2-Diacyl-3-O-galactosyl-sn-glycerol(20:5(5Z,8Z,11Z,14Z,17Z)/16:2(9Z,12Z)) -> 1,2-Diacyl-sn-glycerol(20:5(5Z,8Z,11Z,14Z,17Z)/16:2(9Z,12Z)) + Digalactosyl-diacylglycerol(20:5(5Z,8Z,11Z,14Z,17Z)/16:1(9Z)) | chloroplast | - | - | -
Galactolipid galactosyltransferase(20:5(5Z,8Z,11Z,14Z,17Z)/16:2(9Z,12Z)) | Monogalactosyldiacylglycerol (1-(9Z)-octadecenoyl,2-hexadecanoyl, 18:1(9Z)/16:0) + 1,2-Diacyl-3-O-galactosyl-sn-glycerol(20:5(5Z,8Z,11Z,14Z,17Z)/16:2(9Z,12Z)) -> 1,2-Diacyl-sn-glycerol (1-(9Z)-octadecenoyl,2-hexadecanoyl, 18:1(9Z)/16:0) + Digalactosyl-diacylglycerol(20:5(5Z,8Z,11Z,14Z,17Z)/16:2(9Z,12Z)) | chloroplast | - | - | -
Galactolipid galactosyltransferase(20:5(5Z,8Z,11Z,14Z,17Z)/16:2(9Z,12Z)) | 1,2-Diacyl-3-O-galactosyl-sn-glycerol(18:1(9Z)/16:2(9Z,12Z)) + 1,2-Diacyl-3-O-galactosyl-sn-glycerol(20:5(5Z,8Z,11Z,14Z,17Z)/16:2(9Z,12Z)) -> 1,2-Diacyl-sn-glycerol(18:1(9Z)/16:2(9Z,12Z)) + Digalactosyl-diacylglycerol(20:5(5Z,8Z,11Z,14Z,17Z)/16:2(9Z,12Z)) | chloroplast | - | - | -
Galactolipid galactosyltransferase(20:5(5Z,8Z,11Z,14Z,17Z)/16:2(9Z,12Z)) | 2 1,2-Diacyl-3-O-galactosyl-sn-glycerol(20:5(5Z,8Z,11Z,14Z,17Z)/16:2(9Z,12Z)) -> 1,2-Diacyl-sn-glycerol(20:5(5Z,8Z,11Z,14Z,17Z)/16:2(9Z,12Z)) + Digalactosyl-diacylglycerol(20:5(5Z,8Z,11Z,14Z,17Z)/16:2(9Z,12Z)) | chloroplast | - | - | -
Galactolipid acylhydrolase (MGDG)(20:5(5Z,8Z,11Z,14Z,17Z)/16:2(9Z,12Z)) | 2 H2O + 1,2-Diacyl-3-O-galactosyl-sn-glycerol(20:5(5Z,8Z,11Z,14Z,17Z)/16:2(9Z,12Z)) -> Galactosylglycerol C9H18O8 + 2 H+ + (9Z,12Z)-hexadecadienoate + Timnodonic acid C20:5, n-3 | chloroplast | - | - | -
Galactolipid galactosyltransferase(16:1(9Z)/16:0) | 1,2-Diacyl-3-O-galactosyl-sn-glycerol(16:1(9Z)/16:0) + 1,2-Diacyl-3-O-galactosyl-sn-glycerol(20:5(5Z,8Z,11Z,14Z,17Z)/16:2(9Z,12Z)) -> 1,2-Diacyl-sn-glycerol(20:5(5Z,8Z,11Z,14Z,17Z)/16:2(9Z,12Z)) + Digalactosyl-diacylglycerol(16:1(9Z)/16:0) | chloroplast | - | - | -
Galactolipid galactosyltransferase(16:1(9Z)/16:1(9Z)) | 1,2-Diacyl-3-beta-D-galactosyl-sn-glycerol (n-C16 1) + 1,2-Diacyl-3-O-galactosyl-sn-glycerol(20:5(5Z,8Z,11Z,14Z,17Z)/16:2(9Z,12Z)) -> 1,2-Diacyl-sn-glycerol(20:5(5Z,8Z,11Z,14Z,17Z)/16:2(9Z,12Z)) + Digalactosyl-diacylglycerol(n-C16 1) | chloroplast | - | - | -
Galactolipid galactosyltransferase(20:5(5Z,8Z,11Z,14Z,17Z)/16:0) | 1,2-Diacyl-3-O-galactosyl-sn-glycerol(20:5(5Z,8Z,11Z,14Z,17Z)/16:0) + 1,2-Diacyl-3-O-galactosyl-sn-glycerol(20:5(5Z,8Z,11Z,14Z,17Z)/16:2(9Z,12Z)) -> 1,2-Diacyl-sn-glycerol(20:5(5Z,8Z,11Z,14Z,17Z)/16:2(9Z,12Z)) + Digalactosyl-diacylglycerol(20:5(5Z,8Z,11Z,14Z,17Z)/16:0) | chloroplast | - | - | -
Galactolipid galactosyltransferase(18:1(9Z)/16:2(9Z,12Z)) | 1,2-Diacyl-3-O-galactosyl-sn-glycerol(18:1(9Z)/16:2(9Z,12Z)) + 1,2-Diacyl-3-O-galactosyl-sn-glycerol(20:5(5Z,8Z,11Z,14Z,17Z)/16:2(9Z,12Z)) -> 1,2-Diacyl-sn-glycerol(20:5(5Z,8Z,11Z,14Z,17Z)/16:2(9Z,12Z)) + Digalactosyl-diacylglycerol(18:1(9Z)/16:2(9Z,12Z)) | chloroplast | - | - | -
Galactolipid galactosyltransferase(20:5(5Z,8Z,11Z,14Z,17Z)/16:2(9Z,12Z)) | 1,2-Diacyl-3-O-galactosyl-sn-glycerol(16:1(9Z)/16:0) + 1,2-Diacyl-3-O-galactosyl-sn-glycerol(20:5(5Z,8Z,11Z,14Z,17Z)/16:2(9Z,12Z)) -> 1,2-Diacyl-sn-glycerol(16:1(9Z)/16:0) + Digalactosyl-diacylglycerol(20:5(5Z,8Z,11Z,14Z,17Z)/16:2(9Z,12Z)) | chloroplast | - | - | -
Galactolipid galactosyltransferase(20:5(5Z,8Z,11Z,14Z,17Z)/16:2(9Z,12Z)) | 1,2-Diacyl-3-beta-D-galactosyl-sn-glycerol (n-C16 1) + 1,2-Diacyl-3-O-galactosyl-sn-glycerol(20:5(5Z,8Z,11Z,14Z,17Z)/16:2(9Z,12Z)) -> 1,2-Diacyl-sn-glycerol (dihexadec-9-enoyl, n-C16:1) + Digalactosyl-diacylglycerol(20:5(5Z,8Z,11Z,14Z,17Z)/16:2(9Z,12Z)) | chloroplast | - | - | -
Galactolipid galactosyltransferase(20:5(5Z,8Z,11Z,14Z,17Z)/16:2(9Z,12Z)) | Monogalactosyldiacylglycerol (1-(9Z)-octadecenoyl,2-(9Z)-hexadecenoyl, 18:1(9Z)/16:1(9Z)) + 1,2-Diacyl-3-O-galactosyl-sn-glycerol(20:5(5Z,8Z,11Z,14Z,17Z)/16:2(9Z,12Z)) -> 1,2-Diacyl-sn-glycerol (1-(9Z)-octadecenoyl,2-(9Z)-hexadecenoyl, 18:1(9Z)/16:1(9Z)) + Digalactosyl-diacylglycerol(20:5(5Z,8Z,11Z,14Z,17Z)/16:2(9Z,12Z)) | chloroplast | - | - | -
Galactolipid galactosyltransferase(20:5(5Z,8Z,11Z,14Z,17Z)/16:2(9Z,12Z)) | 1,2-Diacyl-3-O-galactosyl-sn-glycerol(20:5(5Z,8Z,11Z,14Z,17Z)/16:0) + 1,2-Diacyl-3-O-galactosyl-sn-glycerol(20:5(5Z,8Z,11Z,14Z,17Z)/16:2(9Z,12Z)) -> 1,2-Diacyl-sn-glycerol(20:5(5Z,8Z,11Z,14Z,17Z)/16:0) + Digalactosyl-diacylglycerol(20:5(5Z,8Z,11Z,14Z,17Z)/16:2(9Z,12Z)) | chloroplast | - | - | -
Galactolipid galactosyltransferase(20:5(5Z,8Z,11Z,14Z,17Z)/16:2(9Z,12Z)) | 1,2-Diacyl-3-O-galactosyl-sn-glycerol(20:5(5Z,8Z,11Z,14Z,17Z)/16:1(9Z)) + 1,2-Diacyl-3-O-galactosyl-sn-glycerol(20:5(5Z,8Z,11Z,14Z,17Z)/16:2(9Z,12Z)) -> 1,2-Diacyl-sn-glycerol(20:5(5Z,8Z,11Z,14Z,17Z)/16:1(9Z)) + Digalactosyl-diacylglycerol(20:5(5Z,8Z,11Z,14Z,17Z)/16:2(9Z,12Z)) | chloroplast | - | - | -
Galactolipid galactosyltransferase(20:5(5Z,8Z,11Z,14Z,17Z)/16:2(9Z,12Z)) | 1,2-Diacyl-3-O-galactosyl-sn-glycerol(18:1(9Z)/16:3(6Z,9Z,12Z)) + 1,2-Diacyl-3-O-galactosyl-sn-glycerol(20:5(5Z,8Z,11Z,14Z,17Z)/16:2(9Z,12Z)) -> 1,2-Diacyl-sn-glycerol(18:1(9Z)/16:3(6Z,9Z,12Z)) + Digalactosyl-diacylglycerol(20:5(5Z,8Z,11Z,14Z,17Z)/16:2(9Z,12Z)) | chloroplast | - | - | -
Galactolipid galactosyltransferase(20:5(5Z,8Z,11Z,14Z,17Z)/16:2(9Z,12Z)) | 1,2-Diacyl-3-O-galactosyl-sn-glycerol(20:5(5Z,8Z,11Z,14Z,17Z)/16:2(9Z,12Z)) + 1,2-Diacyl-3-O-galactosyl-sn-glycerol(20:5(5Z,8Z,11Z,14Z,17Z)/16:3(6Z,9Z,12Z)) -> 1,2-Diacyl-sn-glycerol(20:5(5Z,8Z,11Z,14Z,17Z)/16:3(6Z,9Z,12Z)) + Digalactosyl-diacylglycerol(20:5(5Z,8Z,11Z,14Z,17Z)/16:2(9Z,12Z)) | chloroplast | - | - | -
Galactolipid galactosyltransferase(20:5(5Z,8Z,11Z,14Z,17Z)/16:3(6Z,9Z,12Z)) | 1,2-Diacyl-3-O-galactosyl-sn-glycerol(20:5(5Z,8Z,11Z,14Z,17Z)/16:2(9Z,12Z)) + 1,2-Diacyl-3-O-galactosyl-sn-glycerol(20:5(5Z,8Z,11Z,14Z,17Z)/16:3(6Z,9Z,12Z)) -> 1,2-Diacyl-sn-glycerol(20:5(5Z,8Z,11Z,14Z,17Z)/16:2(9Z,12Z)) + Digalactosyl-diacylglycerol(20:5(5Z,8Z,11Z,14Z,17Z)/16:3(6Z,9Z,12Z)) | chloroplast | - | - | -
Galactolipid galactosyltransferase(18:1(9Z)/16:3(6Z,9Z,12Z)) | 2 1,2-Diacyl-3-O-galactosyl-sn-glycerol(18:1(9Z)/16:3(6Z,9Z,12Z)) -> 1,2-Diacyl-sn-glycerol(18:1(9Z)/16:3(6Z,9Z,12Z)) + Digalactosyl-diacylglycerol(18:1(9Z)/16:3(6Z,9Z,12Z)) | chloroplast | - | - | -
Galactolipid galactosyltransferase(16:1(9Z)/16:0) | 1,2-Diacyl-3-O-galactosyl-sn-glycerol(16:1(9Z)/16:0) + 1,2-Diacyl-3-O-galactosyl-sn-glycerol(18:1(9Z)/16:3(6Z,9Z,12Z)) -> 1,2-Diacyl-sn-glycerol(18:1(9Z)/16:3(6Z,9Z,12Z)) + Digalactosyl-diacylglycerol(16:1(9Z)/16:0) | chloroplast | - | - | -
Galactolipid galactosyltransferase(18:1(9Z)/16:1(9Z)) | Monogalactosyldiacylglycerol (1-(9Z)-octadecenoyl,2-(9Z)-hexadecenoyl, 18:1(9Z)/16:1(9Z)) + 1,2-Diacyl-3-O-galactosyl-sn-glycerol(18:1(9Z)/16:3(6Z,9Z,12Z)) -> 1,2-Diacyl-sn-glycerol(18:1(9Z)/16:3(6Z,9Z,12Z)) + Digalactosyldiacylglycerol (1-(9Z)-octadecenoyl,2-(9Z)-hexadecenoyl, 18:1(9Z)/16:1(9Z)) | chloroplast | - | - | -
Galactolipid galactosyltransferase(20:5(5Z,8Z,11Z,14Z,17Z)/16:0) | 1,2-Diacyl-3-O-galactosyl-sn-glycerol(18:1(9Z)/16:3(6Z,9Z,12Z)) + 1,2-Diacyl-3-O-galactosyl-sn-glycerol(20:5(5Z,8Z,11Z,14Z,17Z)/16:0) -> 1,2-Diacyl-sn-glycerol(18:1(9Z)/16:3(6Z,9Z,12Z)) + Digalactosyl-diacylglycerol(20:5(5Z,8Z,11Z,14Z,17Z)/16:0) | chloroplast | - | - | -
Galactolipid galactosyltransferase(18:1(9Z)/16:2(9Z,12Z)) | 1,2-Diacyl-3-O-galactosyl-sn-glycerol(18:1(9Z)/16:2(9Z,12Z)) + 1,2-Diacyl-3-O-galactosyl-sn-glycerol(18:1(9Z)/16:3(6Z,9Z,12Z)) -> 1,2-Diacyl-sn-glycerol(18:1(9Z)/16:3(6Z,9Z,12Z)) + Digalactosyl-diacylglycerol(18:1(9Z)/16:2(9Z,12Z)) | chloroplast | - | - | -
Galactolipid galactosyltransferase(18:1(9Z)/16:3(6Z,9Z,12Z)) | 1,2-Diacyl-3-O-galactosyl-sn-glycerol(16:1(9Z)/16:0) + 1,2-Diacyl-3-O-galactosyl-sn-glycerol(18:1(9Z)/16:3(6Z,9Z,12Z)) -> 1,2-Diacyl-sn-glycerol(16:1(9Z)/16:0) + Digalactosyl-diacylglycerol(18:1(9Z)/16:3(6Z,9Z,12Z)) | chloroplast | - | - | -
Galactolipid galactosyltransferase(18:1(9Z)/16:3(6Z,9Z,12Z)) | Monogalactosyldiacylglycerol (1-(9Z)-octadecenoyl,2-(9Z)-hexadecenoyl, 18:1(9Z)/16:1(9Z)) + 1,2-Diacyl-3-O-galactosyl-sn-glycerol(18:1(9Z)/16:3(6Z,9Z,12Z)) -> 1,2-Diacyl-sn-glycerol (1-(9Z)-octadecenoyl,2-(9Z)-hexadecenoyl, 18:1(9Z)/16:1(9Z)) + Digalactosyl-diacylglycerol(18:1(9Z)/16:3(6Z,9Z,12Z)) | chloroplast | - | - | -
Galactolipid galactosyltransferase(18:1(9Z)/16:3(6Z,9Z,12Z)) | 1,2-Diacyl-3-O-galactosyl-sn-glycerol(18:1(9Z)/16:3(6Z,9Z,12Z)) + 1,2-Diacyl-3-O-galactosyl-sn-glycerol(20:5(5Z,8Z,11Z,14Z,17Z)/16:1(9Z)) -> 1,2-Diacyl-sn-glycerol(20:5(5Z,8Z,11Z,14Z,17Z)/16:1(9Z)) + Digalactosyl-diacylglycerol(18:1(9Z)/16:3(6Z,9Z,12Z)) | chloroplast | - | - | -
Galactolipid galactosyltransferase(18:1(9Z)/16:3(6Z,9Z,12Z)) | 1,2-Diacyl-3-O-galactosyl-sn-glycerol(18:1(9Z)/16:2(9Z,12Z)) + 1,2-Diacyl-3-O-galactosyl-sn-glycerol(18:1(9Z)/16:3(6Z,9Z,12Z)) -> 1,2-Diacyl-sn-glycerol(18:1(9Z)/16:2(9Z,12Z)) + Digalactosyl-diacylglycerol(18:1(9Z)/16:3(6Z,9Z,12Z)) | chloroplast | - | - | -
Galactolipid acylhydrolase (MGDG)(18:1(9Z)/16:3(6Z,9Z,12Z)) | 2 H2O + 1,2-Diacyl-3-O-galactosyl-sn-glycerol(18:1(9Z)/16:3(6Z,9Z,12Z)) -> Galactosylglycerol C9H18O8 + 2 H+ + (6Z,9Z,12Z)-hexadecatrienoate (C16:3) + Octadecenoate (n-C18:1) | chloroplast | - | - | -
Galactolipid galactosyltransferase(20:5(5Z,8Z,11Z,14Z,17Z)/16:1(9Z)) | 1,2-Diacyl-3-O-galactosyl-sn-glycerol(18:1(9Z)/16:2(9Z,12Z)) + 1,2-Diacyl-3-O-galactosyl-sn-glycerol(20:5(5Z,8Z,11Z,14Z,17Z)/16:1(9Z)) -> 1,2-Diacyl-sn-glycerol(18:1(9Z)/16:2(9Z,12Z)) + Digalactosyl-diacylglycerol(20:5(5Z,8Z,11Z,14Z,17Z)/16:1(9Z)) | chloroplast | - | - | -
Galactolipid galactosyltransferase(18:1(9Z)/16:2(9Z,12Z)) | 1,2-Diacyl-3-O-galactosyl-sn-glycerol(16:1(9Z)/16:0) + 1,2-Diacyl-3-O-galactosyl-sn-glycerol(18:1(9Z)/16:2(9Z,12Z)) -> 1,2-Diacyl-sn-glycerol(16:1(9Z)/16:0) + Digalactosyl-diacylglycerol(18:1(9Z)/16:2(9Z,12Z)) | chloroplast | - | - | -
Galactolipid galactosyltransferase(18:1(9Z)/16:2(9Z,12Z)) | Monogalactosyldiacylglycerol (1-(9Z)-octadecenoyl,2-(9Z)-hexadecenoyl, 18:1(9Z)/16:1(9Z)) + 1,2-Diacyl-3-O-galactosyl-sn-glycerol(18:1(9Z)/16:2(9Z,12Z)) -> 1,2-Diacyl-sn-glycerol (1-(9Z)-octadecenoyl,2-(9Z)-hexadecenoyl, 18:1(9Z)/16:1(9Z)) + Digalactosyl-diacylglycerol(18:1(9Z)/16:2(9Z,12Z)) | chloroplast | - | - | -
Galactolipid galactosyltransferase(18:1(9Z)/16:2(9Z,12Z)) | 1,2-Diacyl-3-O-galactosyl-sn-glycerol(18:1(9Z)/16:2(9Z,12Z)) + 1,2-Diacyl-3-O-galactosyl-sn-glycerol(20:5(5Z,8Z,11Z,14Z,17Z)/16:1(9Z)) -> 1,2-Diacyl-sn-glycerol(20:5(5Z,8Z,11Z,14Z,17Z)/16:1(9Z)) + Digalactosyl-diacylglycerol(18:1(9Z)/16:2(9Z,12Z)) | chloroplast | - | - | -
Galactolipid galactosyltransferase(18:1(9Z)/16:2(9Z,12Z)) | 2 1,2-Diacyl-3-O-galactosyl-sn-glycerol(18:1(9Z)/16:2(9Z,12Z)) -> 1,2-Diacyl-sn-glycerol(18:1(9Z)/16:2(9Z,12Z)) + Digalactosyl-diacylglycerol(18:1(9Z)/16:2(9Z,12Z)) | chloroplast | - | - | -
Galactolipid acylhydrolase (MGDG)(18:1(9Z)/16:2(9Z,12Z)) | 2 H2O + 1,2-Diacyl-3-O-galactosyl-sn-glycerol(18:1(9Z)/16:2(9Z,12Z)) -> Galactosylglycerol C9H18O8 + 2 H+ + (9Z,12Z)-hexadecadienoate + Octadecenoate (n-C18:1) | chloroplast | - | - | -
UDP-galactose-dependent DGDG synthase(18:1(9Z)/16:2(9Z,12Z)) | 1,2-Diacyl-3-O-galactosyl-sn-glycerol(18:1(9Z)/16:2(9Z,12Z)) + UDPgalactose -> Digalactosyl-diacylglycerol(18:1(9Z)/16:2(9Z,12Z)) + H+ + UDP C9H11N2O12P2 | chloroplast | - | - | -